One subsystem of AGORA2 Campylobacter jejuni subsp jejuni CF93 6, a genome-scale metabolic model of Campylobacter jejuni subsp jejuni CF93 6, version 2.01: 8 reactions and 8 genes.

1. Ferrochelatase, Cytosol
   Fe2+ + Protoporphyrin => 2 proton + Protoheme  (cytosol)
   Genes: CJJCF936_RS07485

2. glutamate-1-semialdehyde aminotransferase, EC 5.4.3.8
   L-Glutamate 1-semialdehyde <=> 5-Amino-4-oxopentanoate  (cytosol)
   Genes: CJJCF936_RS02510

3. Porphobilinogen Synthase, EC 4.2.1.24
   2 5-Amino-4-oxopentanoate => 2 Water + proton + Porphobilinogen  (cytosol)
   Genes: CJJCF936_RS01345

4. Hydroxymethylbilane Synthase, EC 2.5.1.61, 4.3.1.8
   Water + 4 Porphobilinogen => Hydroxymethylbilane + 4 Ammonium  (cytosol)
   Genes: CJJCF936_RS07285

5. Uroporphyrinogen-Iii Synthase, EC 4.2.1.75
   Hydroxymethylbilane => Water + Uroporphyrinogen III  (cytosol)
   Genes: WP_002852819.1 or CJJCF936_RS01360

6. Uroporphyrinogen Decarboxylase (Uroporphyrinogen Iii), EC 4.1.1.37
   4 proton + Uroporphyrinogen III => 4 Carbon dioxide + Coproporphyrinogen III  (cytosol)
   Genes: CJJCF936_RS00565

7. Coproporphyrinogen Oxidase (O2 Required), EC 1.3.3.3
   Coproporphyrinogen III + 2 proton + O2 => 2 Carbon dioxide + 2 Water + Protoporphyrinogen IX  (cytosol)
   Genes: CJJCF936_RS03765

8. uroporphyrinogen decarboxylase (uroporphyrinogen I), EC 4.1.1.37
   UroporphyrinogenI + 4 proton => 4 Carbon dioxide + Coproporphyrinogen I  (cytosol)
   Genes: CJJCF936_RS00565

Subsystem: Heme synthesis